Metabolic pathways - Sandaracinus amylolyticus (part 2 of 8)
KEGG pathway samy01100
Organism: Sandaracinus amylolyticus (Prokaryotes > Bacteria > Myxococcota > Sandaracinus)
Genes are placed on KEGG's reference pathway by orthology. The organism may not use every step.

[Histidine biosynthesis, PRPP => histidine (module M00026, complete in this genome)]
(3) Phosphoribosyl-AMP <=> 5-(5-Phospho-D-ribosylaminoformimino)-1-(5-phosphoribosyl)-imidazole-4-carboxamide. Phosphoribosyl-AMP + H2O <=> 5-(5-Phospho-D-ribosylaminoformimino)-1-(5-phosphoribosyl)-imidazole-4-carboxamide (R04037, EC 3.5.4.19). Catalysed by phosphoribosyl-AMP cyclohydrolase / phosphoribosyl-ATP pyrophosphohydrolase: DB32_005295.
(4) 5-(5-Phospho-D-ribosylaminoformimino)-1-(5-phosphoribosyl)-imidazole-4-carboxamide <=> N-(5'-Phospho-D-1'-ribulosylformimino)-5-amino-1-(5''-phospho-D-ribosyl)-4-imidazolecarboxamide (R04640, EC 5.3.1.16). Catalysed by phosphoribosylformimino-5-aminoimidazole carboxamide ribotide isomerase: DB32_003841.
(5) N-(5'-Phospho-D-1'-ribulosylformimino)-5-amino-1-(5''-phospho-D-ribosyl)-4-imidazolecarboxamide <=> D-erythro-1-(Imidazol-4-yl)glycerol 3-phosphate. N-(5'-Phospho-D-1'-ribulosylformimino)-5-amino-1-(5''-phospho-D-ribosyl)-4-imidazolecarboxamide + L-Glutamine <=> D-erythro-1-(Imidazol-4-yl)glycerol 3-phosphate + 1-(5'-Phosphoribosyl)-5-amino-4-imidazolecarboxamide + L-Glutamate (R04558, EC 4.3.2.10). Catalysed by imidazole glycerol-phosphate synthase subunit HisF: DB32_003842; imidazole glycerol-phosphate synthase subunit HisH: DB32_003840.
(6) D-erythro-1-(Imidazol-4-yl)glycerol 3-phosphate <=> 3-(Imidazol-4-yl)-2-oxopropyl phosphate. D-erythro-1-(Imidazol-4-yl)glycerol 3-phosphate <=> 3-(Imidazol-4-yl)-2-oxopropyl phosphate + H2O (R03457, EC 4.2.1.19). Catalysed by imidazoleglycerol-phosphate dehydratase: DB32_003839.
(7) 3-(Imidazol-4-yl)-2-oxopropyl phosphate <=> L-Histidinol phosphate. L-Histidinol phosphate + 2-Oxoglutarate <=> 3-(Imidazol-4-yl)-2-oxopropyl phosphate + L-Glutamate (R03243, EC 2.6.1.9). Catalysed by histidinol-phosphate aminotransferase: DB32_005608.
(8) L-Histidinol phosphate <=> L-Histidinol. L-Histidinol phosphate + H2O <=> L-Histidinol + Orthophosphate (R03013, EC 3.1.3.15). Catalysed by histidinol-phosphatase: DB32_005696.
(9) L-Histidinol <=> L-Histidinal. L-Histidinol + NAD+ <=> L-Histidinal + NADH + H+ (R03012, EC 1.1.1.23). Catalysed by histidinol dehydrogenase: DB32_002051.
(10) L-Histidinal <=> L-Histidine. L-Histidinal + H2O + NAD+ <=> L-Histidine + NADH + H+ (R01163, EC 1.1.1.23). Catalysed by histidinol dehydrogenase: DB32_002051.

[Glycolysis (Embden-Meyerhof pathway), glucose => pyruvate (module M00001, complete in this genome)]
(1) alpha-D-Glucose <=> alpha-D-Glucose 6-phosphate. ATP + alpha-D-Glucose <=> ADP + alpha-D-Glucose 6-phosphate (R01786, EC 2.7.1.2). Catalysed by glucokinase: DB32_004775.
(2) alpha-D-Glucose 6-phosphate <=> D-Fructose 6-phosphate. Reaction R13199 (DB32_005572), as in step 9 of module M00004.
(3) D-Fructose 6-phosphate <=> D-Fructose 1,6-bisphosphate. ATP + D-Fructose 6-phosphate <=> ADP + D-Fructose 1,6-bisphosphate (R00756, EC 2.7.1.11). Catalysed by 6-phosphofructokinase 1: DB32_001505, DB32_004930; ATP-dependent phosphofructokinase / diphosphate-dependent phosphofructokinase: DB32_006962.
(4) D-Fructose 1,6-bisphosphate <=> Glycerone phosphate + D-Glyceraldehyde 3-phosphate (R01068, EC 4.1.2.13). Catalysed by fructose-bisphosphate aldolase, class I: DB32_000973.
(5) Glycerone phosphate <=> D-Glyceraldehyde 3-phosphate. D-Glyceraldehyde 3-phosphate <=> Glycerone phosphate (R01015, EC 5.3.1.1). Catalysed by triosephosphate isomerase (TIM): DB32_003991.
(6) D-Glyceraldehyde 3-phosphate <=> 3-Phospho-D-glyceroyl phosphate. D-Glyceraldehyde 3-phosphate + Orthophosphate + NAD+ <=> 3-Phospho-D-glyceroyl phosphate + NADH + H+ (R01061, EC 1.2.1.12). Catalysed by glyceraldehyde 3-phosphate dehydrogenase (phosphorylating): DB32_003993.
(7) 3-Phospho-D-glyceroyl phosphate <=> 3-Phospho-D-glycerate. ATP + 3-Phospho-D-glycerate <=> ADP + 3-Phospho-D-glyceroyl phosphate (R01512, EC 2.7.2.3). Catalysed by phosphoglycerate kinase: DB32_003992.
(8) 3-Phospho-D-glycerate <=> 2-Phospho-D-glycerate. 2-Phospho-D-glycerate <=> 3-Phospho-D-glycerate (R01518, EC 5.4.2.12). Catalysed by 2,3-bisphosphoglycerate-independent phosphoglycerate mutase: DB32_002440.
(9) 2-Phospho-D-glycerate <=> Phosphoenolpyruvate. 2-Phospho-D-glycerate <=> Phosphoenolpyruvate + H2O (R00658, EC 4.2.1.11). Catalysed by enolase 1/2/3: DB32_004589.
(10) Phosphoenolpyruvate <=> Pyruvate. ATP + Pyruvate <=> ADP + Phosphoenolpyruvate (R00200, EC 2.7.1.40). Catalysed by pyruvate kinase: DB32_008322.

[Riboflavin biosynthesis, plants and bacteria, GTP => riboflavin/FMN/FAD (module M00125, complete in this genome)]
(1) GTP <=> 2,5-Diamino-6-(5-phospho-D-ribosylamino)pyrimidin-4(3H)-one. GTP + 4 H2O <=> Formate + 2,5-Diamino-6-(5-phospho-D-ribosylamino)pyrimidin-4(3H)-one + 2 Orthophosphate (R00425, EC 3.5.4.25). Catalysed by GTP cyclohydrolase II: DB32_007823; 3,4-dihydroxy 2-butanone 4-phosphate synthase / GTP cyclohydrolase II: DB32_004082.
(2) 2,5-Diamino-6-(5-phospho-D-ribosylamino)pyrimidin-4(3H)-one <=> 5-Amino-6-(5'-phosphoribosylamino)uracil. 2,5-Diamino-6-(5-phospho-D-ribosylamino)pyrimidin-4(3H)-one + H2O <=> 5-Amino-6-(5'-phosphoribosylamino)uracil + Ammonia (R03459, EC 3.5.4.26). Catalysed by diaminohydroxyphosphoribosylaminopyrimidine deaminase / 5-amino-6-(5-phosphoribosylamino)uracil reductase: DB32_004084, DB32_006263.
(3) 5-Amino-6-(5'-phosphoribosylamino)uracil <=> 5-Amino-6-(5'-phospho-D-ribitylamino)uracil. 5-Amino-6-(5'-phospho-D-ribitylamino)uracil + NADP+ <=> 5-Amino-6-(5'-phosphoribosylamino)uracil + NADPH + H+ (R03458, EC 1.1.1.193). Catalysed by diaminohydroxyphosphoribosylaminopyrimidine deaminase / 5-amino-6-(5-phosphoribosylamino)uracil reductase: DB32_004084, DB32_006263.
(4) 5-Amino-6-(5'-phospho-D-ribitylamino)uracil <=> 5-Amino-6-(1-D-ribitylamino)uracil. 5-Amino-6-(5'-phospho-D-ribitylamino)uracil + H2O <=> 5-Amino-6-(1-D-ribitylamino)uracil + Orthophosphate (R07280, EC 3.1.3.104). Catalysed by FMN hydrolase / 5-amino-6-(5-phospho-D-ribitylamino)uracil phosphatase: DB32_001856.
(5) New starting compound: D-Ribulose 5-phosphate <=> L-3,4-Dihydroxybutan-2-one 4-phosphate. D-Ribulose 5-phosphate <=> L-3,4-Dihydroxybutan-2-one 4-phosphate + Formate (R07281, EC 4.1.99.12). Catalysed by 3,4-dihydroxy 2-butanone 4-phosphate synthase / GTP cyclohydrolase II: DB32_004082.
(6) 5-Amino-6-(1-D-ribitylamino)uracil + L-3,4-Dihydroxybutan-2-one 4-phosphate <=> 6,7-Dimethyl-8-(D-ribityl)lumazine. 5-Amino-6-(1-D-ribitylamino)uracil + L-3,4-Dihydroxybutan-2-one 4-phosphate <=> 6,7-Dimethyl-8-(D-ribityl)lumazine + 2 H2O + Orthophosphate (R04457, EC 2.5.1.78). Catalysed by 6,7-dimethyl-8-ribityllumazine synthase: DB32_004081.
(7) 6,7-Dimethyl-8-(D-ribityl)lumazine <=> Riboflavin. 2 6,7-Dimethyl-8-(D-ribityl)lumazine <=> Riboflavin + 5-Amino-6-(1-D-ribitylamino)uracil (R00066, EC 2.5.1.9). Catalysed by riboflavin synthase: DB32_004083.
(8) Riboflavin <=> FMN. ATP + Riboflavin <=> ADP + FMN (R00549, EC 2.7.1.26). Catalysed by riboflavin kinase / FMN adenylyltransferase: DB32_000449.
(9) FMN <=> FAD. ATP + FMN <=> Diphosphate + FAD (R00161, EC 2.7.7.2). Catalysed by riboflavin kinase / FMN adenylyltransferase: DB32_000449.

[Deoxyribonucleotide biosynthesis, ADP/GDP/CDP/UDP => dATP/dGTP/dCTP/dUTP (module M00053, complete in this genome)]
(1) ADP <=> dADP. dADP + Thioredoxin disulfide + H2O <=> Thioredoxin + ADP (R02017, EC 1.17.4.1). Catalysed by ribonucleoside-diphosphate reductase alpha chain: DB32_007585, DB32_008421; ribonucleoside-diphosphate reductase beta chain: DB32_008420.
(2) dADP <=> dATP. ATP + dADP <=> ADP + dATP (R01137, EC 2.7.4.6). Catalysed by nucleoside-diphosphate kinase: DB32_003682.
(3) New starting compound: GDP <=> dGDP. dGDP + Thioredoxin disulfide + H2O <=> GDP + Thioredoxin (R02019, EC 1.17.4.1). Catalysed by ribonucleoside-diphosphate reductase alpha chain: DB32_007585, DB32_008421; ribonucleoside-diphosphate reductase beta chain: DB32_008420.
(4) dGDP <=> dGTP. ATP + dGDP <=> ADP + dGTP (R01857, EC 2.7.4.6). Catalysed by nucleoside-diphosphate kinase: DB32_003682.
(5) New starting compound: CDP <=> dCDP. dCDP + Thioredoxin disulfide + H2O <=> Thioredoxin + CDP (R02024, EC 1.17.4.1). Catalysed by ribonucleoside-diphosphate reductase alpha chain: DB32_007585, DB32_008421; ribonucleoside-diphosphate reductase beta chain: DB32_008420.
(6) dCDP <=> dCTP. ATP + dCDP <=> ADP + dCTP (R02326, EC 2.7.4.6). Catalysed by nucleoside-diphosphate kinase: DB32_003682.
(7) New starting compound: UDP <=> dUDP. dUDP + Thioredoxin disulfide + H2O <=> Thioredoxin + UDP (R02018, EC 1.17.4.1). Catalysed by ribonucleoside-diphosphate reductase alpha chain: DB32_007585, DB32_008421; ribonucleoside-diphosphate reductase beta chain: DB32_008420.
(8) dUDP <=> dUTP. ATP + dUDP <=> ADP + dUTP (R02331, EC 2.7.4.6). Catalysed by nucleoside-diphosphate kinase: DB32_003682.

[Gluconeogenesis, oxaloacetate => fructose-6P (module M00003, complete in this genome)]
(1) Oxaloacetate <=> Phosphoenolpyruvate. ATP + Oxaloacetate <=> ADP + Phosphoenolpyruvate + CO2 (R00341, EC 4.1.1.49). Catalysed by phosphoenolpyruvate carboxykinase (ATP): DB32_005604.
(2) Phosphoenolpyruvate <=> 2-Phospho-D-glycerate. Reaction R00658 (DB32_004589), as in step 9 of module M00001.
(3) 2-Phospho-D-glycerate <=> 3-Phospho-D-glycerate. Reaction R01518 (DB32_002440), as in step 8 of module M00001.
(4) 3-Phospho-D-glycerate <=> 3-Phospho-D-glyceroyl phosphate. Reaction R01512 (DB32_003992), as in step 7 of module M00001.
(5) 3-Phospho-D-glyceroyl phosphate <=> D-Glyceraldehyde 3-phosphate. Reaction R01061 (DB32_003993), as in step 6 of module M00001.
(6) D-Glyceraldehyde 3-phosphate <=> Glycerone phosphate. Reaction R01015 (DB32_003991), as in step 5 of module M00001.
(7) Glycerone phosphate + D-Glyceraldehyde 3-phosphate <=> D-Fructose 1,6-bisphosphate. Reaction R01068 (DB32_000973), as in step 4 of module M00001.
(8) D-Fructose 1,6-bisphosphate <=> D-Fructose 6-phosphate. D-Fructose 1,6-bisphosphate + H2O <=> D-Fructose 6-phosphate + Orthophosphate (R00762, EC 3.1.3.11). Catalysed by fructose-1,6-bisphosphatase I: DB32_006958.

[Shikimate pathway, phosphoenolpyruvate + erythrose-4P => chorismate (module M00022, complete in this genome)]
(1) Phosphoenolpyruvate + D-Erythrose 4-phosphate <=> 2-Dehydro-3-deoxy-D-arabino-heptonate 7-phosphate. Phosphoenolpyruvate + D-Erythrose 4-phosphate + H2O <=> 2-Dehydro-3-deoxy-D-arabino-heptonate 7-phosphate + Orthophosphate (R01826, EC 2.5.1.54). Catalysed by 3-deoxy-7-phosphoheptulonate synthase: DB32_004613.
(2) 2-Dehydro-3-deoxy-D-arabino-heptonate 7-phosphate <=> 3-Dehydroquinate. 2-Dehydro-3-deoxy-D-arabino-heptonate 7-phosphate <=> 3-Dehydroquinate + Orthophosphate (R03083, EC 4.2.3.4). Catalysed by shikimate kinase / 3-dehydroquinate synthase: DB32_004780.
(3) 3-Dehydroquinate <=> 3-Dehydroshikimate. 3-Dehydroquinate <=> 3-Dehydroshikimate + H2O (R03084, EC 4.2.1.10). Catalysed by 3-dehydroquinate dehydratase II: DB32_003313.
(4) 3-Dehydroshikimate <=> Shikimate. Shikimate + NADP+ <=> 3-Dehydroshikimate + NADPH + H+ (R02413, EC 1.1.1.25). Catalysed by shikimate dehydrogenase: DB32_008540.
(5) Shikimate <=> Shikimate 3-phosphate. ATP + Shikimate <=> ADP + Shikimate 3-phosphate (R02412, EC 2.7.1.71). Catalysed by shikimate kinase / 3-dehydroquinate synthase: DB32_004780.
(6) Shikimate 3-phosphate <=> 5-O-(1-Carboxyvinyl)-3-phosphoshikimate. Phosphoenolpyruvate + Shikimate 3-phosphate <=> Orthophosphate + 5-O-(1-Carboxyvinyl)-3-phosphoshikimate (R03460, EC 2.5.1.19). Catalysed by 3-phosphoshikimate 1-carboxyvinyltransferase: DB32_003754.
(7) 5-O-(1-Carboxyvinyl)-3-phosphoshikimate <=> Chorismate. 5-O-(1-Carboxyvinyl)-3-phosphoshikimate <=> Chorismate + Orthophosphate (R01714, EC 4.2.3.5). Catalysed by chorismate synthase: DB32_004896.

[UDP-MurNAc biosynthesis, Fru-6P => UDP-MurNAc (module M00995, complete in this genome)]
(1) D-Fructose 6-phosphate <=> D-Glucosamine 6-phosphate. L-Glutamine + D-Fructose 6-phosphate <=> L-Glutamate + D-Glucosamine 6-phosphate (R00768, EC 2.6.1.16). Catalysed by glutamine---fructose-6-phosphate transaminase (isomerizing): DB32_005303.
(2) D-Glucosamine 6-phosphate <=> alpha-D-Glucosamine 1-phosphate. alpha-D-Glucosamine 1-phosphate <=> D-Glucosamine 6-phosphate (R02060, EC 5.4.2.10). Catalysed by phosphoglucosamine mutase: DB32_004749.
(3) alpha-D-Glucosamine 1-phosphate <=> N-Acetyl-alpha-D-glucosamine 1-phosphate. Acetyl-CoA + alpha-D-Glucosamine 1-phosphate <=> CoA + N-Acetyl-alpha-D-glucosamine 1-phosphate (R05332, EC 2.3.1.157). Catalysed by bifunctional UDP-N-acetylglucosamine pyrophosphorylase / glucosamine-1-phosphate N-acetyltransferase: DB32_006724.
(4) N-Acetyl-alpha-D-glucosamine 1-phosphate <=> UDP-N-acetyl-alpha-D-glucosamine. UTP + N-Acetyl-alpha-D-glucosamine 1-phosphate <=> Diphosphate + UDP-N-acetyl-alpha-D-glucosamine (R00416, EC 2.7.7.23). Catalysed by bifunctional UDP-N-acetylglucosamine pyrophosphorylase / glucosamine-1-phosphate N-acetyltransferase: DB32_006724.
(5) UDP-N-acetyl-alpha-D-glucosamine <=> UDP-N-acetyl-3-(1-carboxyvinyl)-D-glucosamine. Phosphoenolpyruvate + UDP-N-acetyl-alpha-D-glucosamine <=> UDP-N-acetyl-3-(1-carboxyvinyl)-D-glucosamine + Orthophosphate (R00660, EC 2.5.1.7). Catalysed by UDP-N-acetylglucosamine 1-carboxyvinyltransferase: DB32_002719.
(6) UDP-N-acetyl-3-(1-carboxyvinyl)-D-glucosamine <=> UDP-N-acetylmuramate. UDP-N-acetylmuramate + NAD+ <=> UDP-N-acetyl-3-(1-carboxyvinyl)-D-glucosamine + NADH + H+ (R03191, EC 1.3.1.98). Catalysed by UDP-N-acetylmuramate dehydrogenase: DB32_002126. Alternatively: UDP-N-acetylmuramate + NADP+ <=> UDP-N-acetyl-3-(1-carboxyvinyl)-D-glucosamine + NADPH + H+ (R03192, EC 1.3.1.98). Catalysed by UDP-N-acetylmuramate dehydrogenase: DB32_002126.

[Tryptophan biosynthesis, chorismate => tryptophan (module M00023, complete in this genome)]
(1) Chorismate <=> Anthranilate. Chorismate + Ammonia <=> Anthranilate + Pyruvate + H2O (R00985, EC 4.1.3.27). Catalysed by anthranilate synthase component I: DB32_003049; anthranilate synthase component II: DB32_004298. Alternatively: Chorismate + L-Glutamine <=> Anthranilate + Pyruvate + L-Glutamate (R00986, EC 4.1.3.27). Catalysed by anthranilate synthase component I: DB32_003049; anthranilate synthase component II: DB32_004298.
(2) Anthranilate <=> N-(5-Phospho-D-ribosyl)anthranilate. N-(5-Phospho-D-ribosyl)anthranilate + Diphosphate <=> Anthranilate + 5-Phospho-alpha-D-ribose 1-diphosphate (R01073, EC 2.4.2.18). Catalysed by anthranilate phosphoribosyltransferase: DB32_004297.
(3) N-(5-Phospho-D-ribosyl)anthranilate <=> 1-(2-Carboxyphenylamino)-1-deoxy-D-ribulose 5-phosphate (R03509, EC 5.3.1.24). Catalysed by phosphoribosylanthranilate isomerase: DB32_000832, DB32_005710.
(4) 1-(2-Carboxyphenylamino)-1-deoxy-D-ribulose 5-phosphate <=> Indoleglycerol phosphate. 1-(2-Carboxyphenylamino)-1-deoxy-D-ribulose 5-phosphate <=> Indoleglycerol phosphate + CO2 + H2O (R03508, EC 4.1.1.48). Catalysed by indole-3-glycerol phosphate synthase: DB32_004296.
(5) Indoleglycerol phosphate <=> L-Tryptophan. L-Serine + Indoleglycerol phosphate <=> L-Tryptophan + D-Glyceraldehyde 3-phosphate + H2O (R02722, EC 4.2.1.20). Catalysed by tryptophan synthase alpha chain: DB32_005705; tryptophan synthase beta chain: DB32_005704; tryptophan synthase beta chain: DB32_000330.

[Ornithine biosynthesis, glutamate => ornithine (module M00028, complete in this genome)]
(1) L-Glutamate <=> N-Acetyl-L-glutamate. Acetyl-CoA + L-Glutamate <=> CoA + N-Acetyl-L-glutamate (R00259, EC 2.3.1.1). Catalysed by glutamate N-acetyltransferase / amino-acid N-acetyltransferase: DB32_004370; amino-acid N-acetyltransferase: DB32_002346.
(2) N-Acetyl-L-glutamate <=> N-Acetyl-L-glutamate 5-phosphate. ATP + N-Acetyl-L-glutamate <=> ADP + N-Acetyl-L-glutamate 5-phosphate (R02649, EC 2.7.2.8). Catalysed by acetylglutamate kinase: DB32_006398.
(3) N-Acetyl-L-glutamate 5-phosphate <=> N-Acetyl-L-glutamate 5-semialdehyde. N-Acetyl-L-glutamate 5-semialdehyde + Orthophosphate + NADP+ <=> N-Acetyl-L-glutamate 5-phosphate + NADPH + H+ (R03443, EC 1.2.1.38). Catalysed by N-acetyl-gamma-glutamyl-phosphate reductase: DB32_003111.
(4) N-Acetyl-L-glutamate 5-semialdehyde <=> N-Acetylornithine. N-Acetylornithine + 2-Oxoglutarate <=> N-Acetyl-L-glutamate 5-semialdehyde + L-Glutamate (R02283, EC 2.6.1.11). Catalysed by acetylornithine/N-succinyldiaminopimelate aminotransferase: DB32_006395.
(5) N-Acetylornithine <=> L-Ornithine. N-Acetylornithine + H2O <=> Acetate + L-Ornithine (R00669, EC 3.5.1.16). Catalysed by acetylornithine deacetylase: DB32_002345. Alternatively: N-Acetylornithine + L-Glutamate <=> L-Ornithine + N-Acetyl-L-glutamate (R02282, EC 2.3.1.35). Catalysed by glutamate N-acetyltransferase / amino-acid N-acetyltransferase: DB32_004370.

[Glyoxylate cycle (module M00012, complete in this genome)]
(1) Acetyl-CoA + Oxaloacetate <=> Citrate. Reaction R00351 (DB32_001770, DB32_006309, DB32_006310), as in step 1 of module M00009.
(2) Citrate <=> cis-Aconitate. Reaction R01325 (DB32_003399), as in step 2 of module M00009.
(3) cis-Aconitate <=> Isocitrate. Reaction R01900 (DB32_003399), as in step 2 of module M00009.
(4) Isocitrate <=> Glyoxylate. Isocitrate <=> Succinate + Glyoxylate (R00479, EC 4.1.3.1). Catalysed by isocitrate/methylisocitrate lyase: DB32_008664.
(5) Acetyl-CoA + Glyoxylate <=> (S)-Malate. (S)-Malate + CoA <=> Acetyl-CoA + H2O + Glyoxylate (R00472, EC 2.3.3.9). Catalysed by malate synthase: DB32_008663.
(6) (S)-Malate <=> Oxaloacetate. Reaction R00342 (DB32_003679), as in step 10 of module M00009.

[Lycopene biosynthesis, geranylgeranyl-PP => lycopene (module M00097, complete in this genome)]
(1) Geranylgeranyl diphosphate <=> Prephytoene diphosphate. 2 Geranylgeranyl diphosphate <=> Diphosphate + Prephytoene diphosphate (R02065, EC 2.5.1.32). Catalysed by 15-cis-phytoene synthase: DB32_008578.
(2) Prephytoene diphosphate <=> 15-cis-Phytoene. Prephytoene diphosphate <=> Diphosphate + 15-cis-Phytoene (R04218, EC 2.5.1.32). Catalysed by 15-cis-phytoene synthase: DB32_008578.
(3) 15-cis-Phytoene <=> 15,9'-dicis-Phytofluene. Reaction R09653. No gene is listed for this step.
(4) 15,9'-dicis-Phytofluene <=> 9,15,9'-tricis-zeta-Carotene. Reaction R09654. No gene is listed for this step.
(5) 9,15,9'-tricis-zeta-Carotene <=> 9,9'-dicis-zeta-Carotene. Reaction R09655. No gene is listed for this step.
(6) 9,9'-dicis-zeta-Carotene <=> 7,9,9'-tricis-Neurosporene. Reaction R09656. No gene is listed for this step.
(7) 7,9,9'-tricis-Neurosporene <=> 7,9,7',9'-tetracis-Lycopene. Reaction R09658. No gene is listed for this step.
(8) 7,9,7',9'-tetracis-Lycopene <=> Lycopene. Reaction R07512. No gene is listed for this step.
(9) From the product of step 2: 15-cis-Phytoene <=> all-trans-Phytofluene. 15-cis-Phytoene + Acceptor <=> all-trans-Phytofluene + Reduced acceptor (R09692, EC 1.3.99.28, 1.3.99.29, 1.3.99.31). Catalysed by phytoene desaturase: DB32_008574.
(10) all-trans-Phytofluene <=> all-trans-zeta-Carotene. all-trans-Phytofluene + Acceptor <=> all-trans-zeta-Carotene + Reduced acceptor (R04787, EC 1.3.99.28, 1.3.99.29, 1.3.99.31). Catalysed by phytoene desaturase: DB32_008574.
(11) all-trans-zeta-Carotene <=> all-trans-Neurosporene. all-trans-zeta-Carotene + Reduced acceptor + Oxygen <=> all-trans-Neurosporene + 2 H2O + Acceptor (R04798, EC 1.3.99.26, 1.3.99.28, 1.3.99.31). Catalysed by phytoene desaturase: DB32_008574.
(12) all-trans-Neurosporene <=> Lycopene. all-trans-Neurosporene + Reduced acceptor + Oxygen <=> Lycopene + Acceptor + 2 H2O (R04800, EC 1.3.99.26, 1.3.99.31). Catalysed by phytoene desaturase: DB32_008574.

[Trehalose biosynthesis, D-glucose-1P => trehalose (module M00565, complete in this genome)]
(1) D-Glucose 1-phosphate <=> ADP-glucose. ATP + D-Glucose 1-phosphate <=> Diphosphate + ADP-glucose (R00948, EC 2.7.7.27). Catalysed by glucose-1-phosphate adenylyltransferase: DB32_007647.
(2) ADP-glucose <=> Amylose. ADP-glucose + Amylose <=> ADP + Amylose (R02421, EC 2.4.1.21). Catalysed by starch synthase: DB32_000680, DB32_007648.
(3) Amylose <=> Starch (R02110, EC 2.4.1.18). Catalysed by 1,4-alpha-glucan branching enzyme: DB32_001009, DB32_004101.
(4) Starch <=> Maltodextrin. Starch + n H2O <=> (n+1) Maltodextrin (R11261, EC 3.2.1.68). Catalysed by isoamylase: DB32_000945, DB32_004562.
(5) Maltodextrin <=> 1-alpha-D-[(1->4)-alpha-D-Glucosyl](n-1)-alpha-D-glucopyranoside (R01824, EC 5.4.99.15). Catalysed by (1->4)-alpha-D-glucan 1-alpha-D-glucosylmutase: DB32_004555.
(6) 1-alpha-D-[(1->4)-alpha-D-Glucosyl](n-1)-alpha-D-glucopyranoside <=> alpha,alpha-Trehalose. 1-alpha-D-[(1->4)-alpha-D-Glucosyl](n-1)-alpha-D-glucopyranoside + H2O <=> alpha,alpha-Trehalose + Maltodextrin (R11256, EC 3.2.1.141). Catalysed by maltooligosyltrehalose trehalohydrolase: DB32_001166, DB32_006783.

[Pyrimidine deoxyribonucleotide biosynthesis, UDP => dTTP (module M00938, complete in this genome)]
(1) UDP <=> dUDP. Reaction R02018 (DB32_007585, DB32_008421, DB32_008420), as in step 7 of module M00053.
(2) dUDP <=> dUTP. Reaction R02331 (DB32_003682), as in step 8 of module M00053.
(3) dUTP <=> dUMP. dUTP + H2O <=> dUMP + Diphosphate (R02100, EC 3.6.1.23). Catalysed by dUTP diphosphatase: DB32_002603.
(4) dUMP <=> dTMP. dUMP + 5,10-Methylenetetrahydrofolate <=> Dihydrofolate + dTMP (R02101, EC 2.1.1.45). Catalysed by thymidylate synthase: DB32_001077.
(5) dTMP <=> dTDP. ATP + dTMP <=> ADP + dTDP (R02094, EC 2.7.4.9). Catalysed by dTMP kinase: DB32_006613.
(6) dTDP <=> dTTP. ATP + dTDP <=> ADP + dTTP (R02093, EC 2.7.4.6). Catalysed by nucleoside-diphosphate kinase: DB32_003682.

[Adenine ribonucleotide degradation, AMP => Urate (module M00958, complete in this genome)]
(1) AMP <=> IMP. Reaction R00181. No gene is listed for this step.
(2) IMP <=> Inosine. IMP + H2O <=> Inosine + Orthophosphate (R01126, EC 3.1.3.5). Catalysed by 5'-nucleotidase: DB32_001484; 5'/3'-nucleotidase: DB32_002655, DB32_004597.
(3) From the substrate of step 1: AMP <=> Adenosine. AMP + H2O <=> Adenosine + Orthophosphate (R00183, EC 3.1.3.5). Catalysed by 5'-nucleotidase: DB32_001484; 5'/3'-nucleotidase: DB32_002655, DB32_004597.
(4) Adenosine <=> Inosine. Adenosine + H2O <=> Inosine + Ammonia (R01560, EC 3.5.4.4). Catalysed by adenosine deaminase: DB32_006526; purine-nucleoside/S-methyl-5'-thioadenosine phosphorylase / adenosine deaminase: DB32_003323.
(5) Inosine <=> Hypoxanthine. Inosine + Orthophosphate <=> Hypoxanthine + alpha-D-Ribose 1-phosphate (R01863, EC 2.4.2.1). Catalysed by purine-nucleoside phosphorylase: DB32_002888; purine-nucleoside/S-methyl-5'-thioadenosine phosphorylase / adenosine deaminase: DB32_003323.
(6) Hypoxanthine <=> Xanthine. Hypoxanthine + NAD+ + H2O <=> Xanthine + NADH + H+ (R01768, EC 1.17.1.4). Catalysed by xanthine dehydrogenase YagR molybdenum-binding subunit: DB32_001529; xanthine dehydrogenase YagS FAD-binding subunit: DB32_001530; xanthine dehydrogenase small subunit: DB32_008406; xanthine dehydrogenase large subunit: DB32_008401; xanthine dehydrogenase YagT iron-sulfur-binding subunit: DB32_001531.
(7) Xanthine <=> Urate. Xanthine + NAD+ + H2O <=> Urate + NADH + H+ (R02103, EC 1.17.1.4). Catalysed by xanthine dehydrogenase YagR molybdenum-binding subunit: DB32_001529; xanthine dehydrogenase YagS FAD-binding subunit: DB32_001530; xanthine dehydrogenase small subunit: DB32_008406; xanthine dehydrogenase large subunit: DB32_008401; xanthine dehydrogenase YagT iron-sulfur-binding subunit: DB32_001531.

[Guanine ribonucleotide biosynthesis, IMP => GDP,GTP (module M00050, complete in this genome)]
(1) IMP <=> Xanthosine 5'-phosphate. IMP + NAD+ + H2O <=> Xanthosine 5'-phosphate + NADH + H+ (R01130, EC 1.1.1.205). Catalysed by IMP dehydrogenase: DB32_006632.
(2) Xanthosine 5'-phosphate <=> GMP. ATP + Xanthosine 5'-phosphate + Ammonia <=> AMP + Diphosphate + GMP (R01230, EC 6.3.5.2). Catalysed by GMP synthase (glutamine-hydrolysing): DB32_006638. Alternatively: ATP + Xanthosine 5'-phosphate + L-Glutamine + H2O <=> AMP + Diphosphate + GMP + L-Glutamate (R01231, EC 6.3.5.2). Catalysed by GMP synthase (glutamine-hydrolysing): DB32_006638.
(3) GMP <=> GDP. ATP + GMP <=> ADP + GDP (R00332, EC 2.7.4.8). Catalysed by guanylate kinase: DB32_005151.
(4) GDP <=> GTP. ATP + GDP <=> ADP + GTP (R00330, EC 2.7.4.6). Catalysed by nucleoside-diphosphate kinase: DB32_003682.

[Pyrimidine ribonucleotide biosynthesis, UMP => UDP/UTP,CDP/CTP (module M00052, complete in this genome)]
(1) UMP <=> UDP. ATP + UMP <=> ADP + UDP (R00158, EC 2.7.4.22). Catalysed by uridylate kinase: DB32_003290.
(2) UDP <=> UTP. ATP + UDP <=> ADP + UTP (R00156, EC 2.7.4.6). Catalysed by nucleoside-diphosphate kinase: DB32_003682.
(3) UTP <=> CTP. ATP + UTP + Ammonia <=> ADP + Orthophosphate + CTP (R00571, EC 6.3.4.2). Catalysed by CTP synthase: DB32_002906. Alternatively: ATP + UTP + L-Glutamine + H2O <=> ADP + Orthophosphate + CTP + L-Glutamate (R00573, EC 6.3.4.2). Catalysed by CTP synthase: DB32_002906.
(4) CTP <=> CDP. ATP + CDP <=> ADP + CTP (R00570, EC 2.7.4.6). Catalysed by nucleoside-diphosphate kinase: DB32_003682.

[NAD biosynthesis, aspartate => quinolinate => NAD (module M00115, complete in this genome)]
(1) L-Aspartate <=> Iminoaspartate. L-Aspartate + Oxygen <=> Iminoaspartate + Hydrogen peroxide (R00481, EC 1.4.3.16). Catalysed by L-aspartate oxidase: DB32_008528.
(2) Iminoaspartate <=> Quinolinate. Quinolinate + 2 H2O + Orthophosphate <=> Iminoaspartate + Glycerone phosphate (R04292, EC 2.5.1.72). Catalysed by quinolinate synthase: DB32_002660.
(3) Quinolinate <=> Nicotinate D-ribonucleotide. Nicotinate D-ribonucleotide + Diphosphate + CO2 <=> Quinolinate + 5-Phospho-alpha-D-ribose 1-diphosphate (R03348, EC 2.4.2.19). Catalysed by nicotinate-nucleotide pyrophosphorylase (carboxylating): DB32_003329.
(4) Nicotinate D-ribonucleotide <=> Deamino-NAD+. ATP + Nicotinate D-ribonucleotide <=> Diphosphate + Deamino-NAD+ (R03005, EC 2.7.7.18). Catalysed by nicotinate-nucleotide adenylyltransferase: DB32_005360.
(5) Deamino-NAD+ <=> NAD+. ATP + Deamino-NAD+ + L-Glutamine + H2O <=> AMP + Diphosphate + NAD+ + L-Glutamate (R00257, EC 6.3.5.1). Catalysed by NAD+ synthase (glutamine-hydrolysing): DB32_007136.

[Pantothenate biosynthesis, valine/L-aspartate => pantothenate (module M00119, complete in this genome)]
(1) L-Valine <=> 3-Methyl-2-oxobutanoic acid. Reaction R01214 (DB32_004039, DB32_004546, DB32_006067), as in step 5 of module M00019.
(2) 3-Methyl-2-oxobutanoic acid <=> 2-Dehydropantoate. 5,10-Methylenetetrahydrofolate + 3-Methyl-2-oxobutanoic acid + H2O <=> Tetrahydrofolate + 2-Dehydropantoate (R01226, EC 2.1.2.11). Catalysed by 3-methyl-2-oxobutanoate hydroxymethyltransferase: DB32_007919.
(3) 2-Dehydropantoate <=> (R)-Pantoate. (R)-Pantoate + NADP+ <=> 2-Dehydropantoate + NADPH + H+ (R02472, EC 1.1.1.169). Catalysed by 2-dehydropantoate 2-reductase: DB32_004606.
(4) New starting compound: L-Aspartate <=> beta-Alanine. L-Aspartate <=> beta-Alanine + CO2 (R00489, EC 4.1.1.11). Catalysed by aspartate 1-decarboxylase: DB32_005832.
(5) (R)-Pantoate + beta-Alanine <=> Pantothenate. ATP + (R)-Pantoate + beta-Alanine <=> AMP + Diphosphate + Pantothenate (R02473, EC 6.3.2.1). Catalysed by pantoate--beta-alanine ligase: DB32_007918.

[Coenzyme A biosynthesis, pantothenate => CoA (module M00120, complete in this genome)]
(1) Pantothenate <=> D-4'-Phosphopantothenate. ATP + Pantothenate <=> ADP + D-4'-Phosphopantothenate (R03018, EC 2.7.1.33). Catalysed by type III pantothenate kinase: DB32_006522.
(2) D-4'-Phosphopantothenate <=> (R)-4'-Phosphopantothenoyl-L-cysteine. CTP + D-4'-Phosphopantothenate + L-Cysteine <=> CMP + Diphosphate + (R)-4'-Phosphopantothenoyl-L-cysteine (R04231, EC 6.3.2.5). Catalysed by phosphopantothenoylcysteine decarboxylase / phosphopantothenate---cysteine ligase: DB32_004252.
(3) (R)-4'-Phosphopantothenoyl-L-cysteine <=> Pantetheine 4'-phosphate. (R)-4'-Phosphopantothenoyl-L-cysteine <=> Pantetheine 4'-phosphate + CO2 (R03269, EC 4.1.1.36). Catalysed by phosphopantothenoylcysteine decarboxylase / phosphopantothenate---cysteine ligase: DB32_004252.
(4) Pantetheine 4'-phosphate <=> Dephospho-CoA. ATP + Pantetheine 4'-phosphate <=> Diphosphate + Dephospho-CoA (R03035, EC 2.7.7.3). Catalysed by pantetheine-phosphate adenylyltransferase: DB32_000965, DB32_004421.
(5) Dephospho-CoA <=> CoA. ATP + Dephospho-CoA <=> ADP + CoA (R00130, EC 2.7.1.24). Catalysed by dephospho-CoA kinase: DB32_007408.

[Biotin biosynthesis, pimeloyl-ACP/CoA => biotin (module M00123, complete in this genome)]
(1) Pimeloyl-[acyl-carrier protein] <=> 8-Amino-7-oxononanoate. Pimeloyl-[acyl-carrier protein] + L-Alanine <=> 8-Amino-7-oxononanoate + Acyl-carrier protein + CO2 (R10124, EC 2.3.1.47). Catalysed by 8-amino-7-oxononanoate synthase: DB32_008598.
(2) New starting compound: Pimeloyl-CoA <=> 8-Amino-7-oxononanoate. Pimeloyl-CoA + L-Alanine <=> 8-Amino-7-oxononanoate + CoA + CO2 (R03210, EC 2.3.1.47). Catalysed by 8-amino-7-oxononanoate synthase: DB32_008598.
(3) 8-Amino-7-oxononanoate <=> 7,8-Diaminononanoate. S-Adenosyl-L-methionine + 8-Amino-7-oxononanoate <=> S-Adenosyl-4-methylthio-2-oxobutanoate + 7,8-Diaminononanoate (R03231, EC 2.6.1.62). Catalysed by adenosylmethionine---8-amino-7-oxononanoate aminotransferase: DB32_007542.
(4) 7,8-Diaminononanoate <=> Dethiobiotin. ATP + 7,8-Diaminononanoate + CO2 <=> ADP + Orthophosphate + Dethiobiotin (R03182, EC 6.3.3.3). Catalysed by dethiobiotin synthetase: DB32_008597.
(5) Dethiobiotin <=> Biotin. Dethiobiotin + Sulfur donor + 2 S-Adenosyl-L-methionine + 2 e- + 2 H+ <=> Biotin + 2 L-Methionine + 2 5'-Deoxyadenosine (R01078, EC 2.8.1.6). Catalysed by biotin synthase: DB32_007855.

[Molybdenum cofactor biosynthesis, GTP => molybdenum cofactor (module M00880, complete in this genome)]
(1) GTP <=> (8S)-3',8-Cyclo-7,8-dihydroguanosine 5'-triphosphate. GTP + S-Adenosyl-L-methionine + Reduced acceptor <=> (8S)-3',8-Cyclo-7,8-dihydroguanosine 5'-triphosphate + 5'-Deoxyadenosine + L-Methionine + Acceptor (R09394, EC 4.1.99.22). Catalysed by GTP 3',8-cyclase: DB32_004803.
(2) (8S)-3',8-Cyclo-7,8-dihydroguanosine 5'-triphosphate <=> Precursor Z. (8S)-3',8-Cyclo-7,8-dihydroguanosine 5'-triphosphate + H2O <=> Precursor Z + Diphosphate (R11372, EC 4.6.1.17). Catalysed by cyclic pyranopterin monophosphate synthase: DB32_007811.
(3) Precursor Z <=> Molybdopterin. Precursor Z + 2 Thiocarboxy-[sulfur-carrier protein] <=> Molybdopterin + 2 Sulfur-carrier protein (R09395, EC 2.8.1.12). Catalysed by molybdopterin synthase catalytic subunit: DB32_007625.
(4) Molybdopterin <=> Adenylated molybdopterin. ATP + Molybdopterin <=> Diphosphate + Adenylated molybdopterin (R09726, EC 2.7.7.75). Catalysed by molybdopterin adenylyltransferase: DB32_005452.
